One subsystem of Vibrio_parahaemolyticus_RIMD_2210633_SEED_model (yw595/SEED), a genome-scale metabolic model of Vibrio parahaemolyticus RIMD 2210633: 5 reactions and 5 genes.

1. sedoheptulose 7-phosphate isomerase, EC 5.-.-.-
   Sedoheptulose7-phosphate <=> D-Glycero-D-manno-heptose7-phosphate  (cytosol)
   Genes: (peg.2288) or (peg.447)

2. D-glycero-D-manno-heptose 7-phosphate kinase, EC 2.7.-.-
   ATP + D-Glycero-D-manno-heptose7-phosphate <=> ADP + D-Glycero-D-manno-heptose1-7-bisphosphate  (cytosol)
   Genes: peg.424

3. D-glycero-D-manno-heptose 1,7-bisphosphate phosphatase, EC 3.1.-.-
   H2O + D-Glycero-D-manno-heptose1-7-bisphosphate => Phosphate + H+ + D-Glycero-D-manno-heptose1-phosphate  (cytosol)
   Genes: peg.708

4. D-glycero-D-manno-hepose 1-phosphate adenyltransferase, EC 2.7.-.-
   ATP + D-Glycero-D-manno-heptose1-phosphate <=> PPi + ADP-D-glycero-D-manno-heptose  (cytosol)
   Genes: peg.424

5. ADP-D-glycero-D-manno-heptose 6-epimerase, EC 5.1.3.20
   ADP-D-glycero-D-manno-heptose <=> ADP-L-glycero-D-manno-heptose  (cytosol)
   Genes: peg.214

Genes: peg.424, peg.214, peg.708, peg.2288, peg.447

Subsystem: LOS core oligosaccharide biosynthesis